A KEGG organism pathway
Organism: Polaribacter sp. MED152 (Prokaryotes > Bacteria > Bacteroidota > Polaribacter)
The steps and any description are KEGG's general ones. This genome's genes are matched to them by orthology.

Genes
mutS3 (MED152_08905): DNA mismatch repair protein MutS [K03555]
mutS1 (MED152_00795): DNA mismatch repair protein, MutS family [K07456]
mutL (MED152_01325): DNA mismatch repair protein MutL [K03572]
MED152_01615: UvrD/REP helicase [K03657; EC 5.6.2.4]
recJ (MED152_07910): single-stranded-DNA-specific exonuclease RecJ [K07462; EC 3.1.-.-]
ssb (MED152_09635): single-stranded DNA-binding protein [K03111]
MED152_09160: single-stranded DNA-binding protein [K03111]
dnaE1 (MED152_07245): DNA polymerase III alpha subunit [K02337; EC 2.7.7.7]
dnaE3 (MED152_11814): DNA polymerase III, alpha subunit [K02337; EC 2.7.7.7]
dnaN (MED152_04670): DNA polymerase III, beta subunit [K02338; EC 2.7.7.7]
dnaX (MED152_03045): DNA polymerase III subunit gamma/tau [K02343; EC 2.7.7.7]
MED152_00675: DNA polymerase III delta subunit [K02340; EC 2.7.7.7]
holB (MED152_09190): DNA polymerase III, delta' subunit [K02341; EC 2.7.7.7]
dnaQ1 (MED152_01490): DNA polymerase III, epsilon subunit [K02342; EC 2.7.7.7]
dnaQ5 (MED152_11754): DNA polymerase III, epsilon subunit [K02342; EC 2.7.7.7]
dnaQ3 (MED152_05060): DNA polymerase III, epsilon subunit [K02342; EC 2.7.7.7]
ligA (MED152_13454): DNA ligase, NAD-dependent [K01972; EC 6.5.1.2]

Name of this pathway: Mismatch repair - Polaribacter sp. MED152
KEGG pathway pom03430
Class: Genetic Information Processing > Replication and repair

DNA mismatch repair (MMR) is a highly conserved biological pathway that plays a key role in maintaining genomic stability. MMR corrects DNA mismatches generated during DNA replication, thereby preventing mutations from becoming permanent in dividing cells. MMR also suppresses homologous recombination and was recently shown to play a role in DNA damage signaling. Defects in MMR are associated with genome-wide instability, predisposition to certain types of cancer including HNPCC, resistance to certain chemotherapeutic agents, and abnormalities in meiosis and sterility in mammalian systems. The Escherichia coli MMR pathway has been extensively studied and is well characterized. In E. coli, the mismatch-activated MutS-MutL-ATP complex licenses MutH to incise the nearest unmethylated GATC sequence. UvrD and an exonuclease generate a gap. This gap is filled by pol III and DNA ligase. The GATC sites are then methylated by Dam. Several human MMR proteins have been identified based on their homology to E. coli MMR proteins. These include human homologs of MutS and MutL. Although E. coli MutS and MutL proteins are homodimers, human MutS and MutL homologs are heterodimers. The role of hemimethylated dGATC sites as a signal for strand discrimination is not conserved from E. coli to human. Human MMR is presumed to be nick-directed in vivo, and is thought to discriminate daughter and template strands using a strand-specific nick.
